A KEGG organism pathway
Organism: Thermus thermophilus SG0.5JP17-16 (Prokaryotes > Bacteria > Deinococcota > Thermus)
Projected from a reference pathway through KEGG orthologs, so not all of it need apply to this organism.

[Reaction sequence 1 (genes listed for only part of it)]
1) D-Glucose 1-phosphate => dTDP-glucose. dTTP + D-Glucose 1-phosphate <=> Diphosphate + dTDP-glucose (R02328, EC 2.7.7.24). Catalysed by glucose-1-phosphate thymidylyltransferase: Ththe16_0167.
2) dTDP-glucose => dTDP-4-oxo-6-deoxy-D-glucose. dTDP-glucose <=> dTDP-4-oxo-6-deoxy-D-glucose + H2O (R06513, EC 4.2.1.46). Catalysed by dTDP-glucose 4,6-dehydratase: Ththe16_0970.
3) dTDP-4-oxo-6-deoxy-D-glucose => dTDP-4-dehydro-beta-L-rhamnose. Reaction R06514. No gene is listed for this step.
4) dTDP-4-dehydro-beta-L-rhamnose => dTDP-L-rhamnose. Reaction R02777. No gene is listed for this step.

Name of this pathway: Polyketide sugar unit biosynthesis - Thermus thermophilus SG0.5JP17-16
KEGG pathway tts00523
Class: Metabolism > Metabolism of terpenoids and polyketides
